A KEGG organism pathway
Organism: Mycobacterium intracellulare subsp. chimaera (Prokaryotes > Bacteria > Actinomycetota > Mycobacterium)
Genes are placed on KEGG's reference pathway by orthology. The organism may not use every step.

## Reaction sequence 1 (genes listed for only part of it)
1. Pyruvate => (R)-2-Methylmalate. Reaction R07399. No gene is listed for this step.
2. (R)-2-Methylmalate <=> 2-Methylmaleate. (R)-2-Methylmalate <=> 2-Methylmaleate + H2O (R03896, EC 4.2.1.35). Catalysed by 3-isopropylmalate/(R)-2-methylmalate dehydratase large subunit: AN480_19325; 3-isopropylmalate/(R)-2-methylmalate dehydratase small subunit: AN480_19320.
3. 2-Methylmaleate <=> D-erythro-3-Methylmalate. 2-Methylmaleate + H2O <=> D-erythro-3-Methylmalate (R03898, EC 4.2.1.35). Catalysed by 3-isopropylmalate/(R)-2-methylmalate dehydratase large subunit: AN480_19325; 3-isopropylmalate/(R)-2-methylmalate dehydratase small subunit: AN480_19320.
4. D-erythro-3-Methylmalate <=> 2-Oxobutanoate. 2-Oxobutanoate + CO2 + NADH + H+ <=> D-erythro-3-Methylmalate + NAD+ (R00994, EC 1.1.1.85). Catalysed by 3-isopropylmalate dehydrogenase: AN480_19370.

## Further reactions
* Pyruvate => (S)-2-Acetolactate. (S)-2-Acetolactate + CO2 <=> 2 Pyruvate (R00226, EC 2.2.1.6). Catalysed by acetolactate synthase I/II/III large subunit: AN480_19145, AN480_02780, AN480_19400, AN480_26120; acetolactate synthase I/III small subunit: AN480_19395.
* Itaconate <=> Itaconyl-CoA. ATP + Itaconate + CoA <=> ADP + Orthophosphate + Itaconyl-CoA (R02404, EC 6.2.1.5). Catalysed by succinyl-CoA synthetase alpha subunit: AN480_05885; succinyl-CoA synthetase beta subunit: AN480_05880.

Name of this pathway: C5-Branched dibasic acid metabolism - Mycobacterium intracellulare subsp. chimaera
KEGG pathway mchi00660
Class: Metabolism > Carbohydrate metabolism
